Sulfur metabolism in an organism or community that the file does not name
Subsystem of 1496.3125.PATRIC.KEGGprot.bhi (csbl/cdifficile_diet_interactions), a genome-scale metabolic model of an organism or community that the file does not name. It holds 4 reactions and 5 genes.
The model file names no subsystems; reactions are grouped by the subsystem or pathway that their identifiers have in BiGG, VMH, KEGG or MetaCyc, so a group may be only a fragment of its pathway.
Gene identifiers with a prefix, such as oho:Oweho_1258, appear to be sequence matches in KEGG and can belong to other species.

- 3-phosphoadenylylsulfate + H2O → APS + Phosphate in the cytosol. 3'-Phospho-5'-Adenylyl Sulfate 3'-Phosphohydrolase (EC 3.1.3.7), encoded by oho:Oweho_1258 or cdc:CD196_1175.
- Methyl sulfide + H2O + mql7 ⇌ DMSO + Menaquinol in the cytosol. dimethyl sulfide:menaquinone oxidoreductase (EC 1.8.5.3), encoded by vfi:VF_A0081.
- HCN + H2S2O3 ⇌ Thiocyanate + H+ + Sulfite in the cytosol. thiosulfate:cyanide sulfurtranserase (EC 2.8.1.1), encoded by cdf:CD630_15350.
- Alkanesulfonate + O2 + FMNH2 ⇌ H2O + FMN + Sulfite + RCHO in the cytosol. alkanesulfonate, reduced-FMN:oxygen oxidoreductase (EC 1.14.14.5), encoded by pam:PANA_1376.